SRR9220127.asm1 (Gibbons-Lab/2021_microbiome_course_data): Purine metabolism
Organism: an organism or community that the file does not name
11 reactions and 13 genes.
The model file names no subsystems; reactions are grouped by the subsystem or pathway that their identifiers have in BiGG, VMH, KEGG or MetaCyc, so a group may be only a fragment of its pathway.

1. DGTP:pyruvate 2-O-phosphotransferase, cytosol (AGPOP), EC 2.7.1.40
   DGDP + H+ + Phosphoenolpyruvate -> DGTP + Pyruvate  (cytosol)
   Genes: k141_113_9 or k141_538_164 or k141_654_43

2. Allantoin transport in via proton symport (ALLTNt2r)
   Allantoin [extracellular space] + H+ [extracellular space] -> Allantoin [cytosol] + H+ [cytosol]
   Genes: k141_871_14

3. ANTDR
   ATP + Reduced FMN -> DATP + FMN C17H19N4O9P + H2O  (cytosol)
   Genes: k141_392_1

4. Deoxyguanosine kinase (DGNSK), EC 2.7.1.113, 2.7.1.145, 2.7.1.74
   ATP + Deoxyguanosine -> ADP + DGMP + H+  (cytosol)
   Genes: k141_160_52

5. GDPDPKE
   ATP + GTP + 6 H+ -> AMP + PppGpp  (cytosol)
   Genes: k141_160_54

6. GDTPR
   H2O + PppGpp -> 8 H+ + Phosphate + Guanosine 3',5'-bis(diphosphate)  (cytosol)
   Genes: k141_648_224

7. PPGPPDPE
   H2O + PppGpp -> GTP + 7 H+ + Diphosphate  (cytosol)
   Genes: k141_160_54

8. Ribosylpyrimidine nucleosidase (GNNUC), EC 3.2.2.1, 3.2.2.8
   Guanosine + H2O -> Guanine + D-Ribose  (cytosol)
   Genes: k141_691_113 or k141_702_38

9. Nucleoside diphosphate kinase  ATPIDP (NDPK9), EC 2.7.4.6
   ATP + IDP <-> ADP + ITP  (cytosol)
   Genes: k141_407_2 or k141_648_243 or k141_680_3

10. RNTR2_2
   Reduced FMN + GTP -> DGTP + FMN C17H19N4O9P + H2O  (cytosol)
   Genes: k141_392_1

11. DATP:pyruvate O2-phosphotransferase Purine metabolism EC:2.7.1.40 (r0280)
   DADP + H+ + Phosphoenolpyruvate -> DATP + Pyruvate  (cytosol)
   Genes: k141_113_9 or k141_538_164

Genes: k141_113_9, k141_538_164, k141_654_43, k141_871_14, k141_392_1, k141_160_52, k141_160_54, k141_648_224, k141_691_113, k141_702_38, k141_407_2, k141_648_243, k141_680_3